KBase model GCF_000025605.1, a genome-scale metabolic model of Thermocrinis albus DSM 14484: subsystems with one or two reactions
The model file names no subsystems; reactions are grouped by the subsystem or pathway that their identifiers have in BiGG, VMH, KEGG or MetaCyc, so a group may be only a fragment of its pathway.

Fructose and mannose metabolism
- GDP + D-Mannose1-phosphate <-> Phosphate + GDP-mannose in the cytosol. GDP:D-mannose-1-phosphate guanylyltransferase (EC 2.7.7.22), encoded by THAL_RS04330.
- GDP-mannose -> H2O + GDP-4-dehydro-D-rhamnose in the cytosol. GDP-mannose 4,6-hydro-lyase (GDP-4-dehydro-6-deoxy-D-mannose-forming) (EC 4.2.1.47), encoded by THAL_RS00660.

Phenylalanine metabolism
- H2O + H+ + 2-Phenylacetamide <-> NH3 + PACT in the cytosol. 2-phenylacetamide amidohydrolase (EC 3.5.1.4), encoded by THAL_RS03695.
- 2-Oxoglutarate + L-Phenylalanine <-> L-Glutamate + Phenylpyruvate in the cytosol. L-Phenylalanine:2-oxoglutarate aminotransferase (EC 2.6.1.1, 2.6.1.5, 2.6.1.57), encoded by THAL_RS01625.

superpathway of (Kdo)2-lipid A biosynthesis
- D-Arabinose5-phosphate <-> D-Ribulose5-phosphate in the cytosol. D-arabinose-5-phosphate aldose-ketose-isomerase (EC 5.3.1.13), encoded by THAL_RS01795.

(aminomethyl)phosphonate degradation
- H2O + PPi -> 2 Phosphate + H+ in the cytosol. diphosphate phosphohydrolase (EC 3.6.1.1), encoded by THAL_RS01790.

Transport, Vacuolar
- H2O [cytosol] -> H2O [extracellular space]. H2Ot5, no gene assigned.

Purine and Pyrimidine Biosynthesis
- S-Dihydroorotate + Menaquinone 8 -> Orotate + Menaquinol 8 in the cytosol. dihydroorotic acid (menaquinone-8) (EC 1.3.3.1), encoded by THAL_RS03220 and THAL_RS08140.

Methane metabolism
- H2O + D-fructose-1,6-bisphosphate -> Phosphate + D-fructose-6-phosphate in the cytosol. D-Fructose-1,6-bisphosphate 1-phosphohydrolase (EC 3.1.3.11), encoded by THAL_RS07745.
- H+ + CoM-S-S-CoB + Dihydromethanophenazine -> CoM + HTP + Methanophenazine in the cytosol. Coenzyme B:coenzyme M:methanophenazine oxidoreductase (EC 1.8.98.1), encoded by (THAL_RS06850 and THAL_RS06830) or (THAL_RS06855 and THAL_RS06835) or THAL_RS06845.

superpathway of phospholipid biosynthesis I (bacteria)
- Glycerol-3-phosphate + strcoa -> CoA + 1-octadecanoyl-sn-glycerol 3-phosphate in the cytosol. acyl-CoA:sn-glycerol-3-phosphate 1-O-acyltransferase (EC 2.3.1.15), encoded by THAL_RS00950 and THAL_RS04570.

Peptidoglycan Metabolism
- ATP + NH3 + Undecaprenyl-diphospho-N-acetylmuramoyl-(N-acetylglucosamine)-L-alanyl-D-glutamyl-L-lysyl-D-alanyl-D-alanine -> ADP + Phosphate + H+ + Undecaprenyl-diphospho-N-acetylmuramoyl-(N-acetylglucosamine)-L-alanyl-D-glutaminyl-L-lysyl-D-alanyl-D-alanine in the cytosol. Undecaprenyl-diphospho-N-acetylmuramoyl-(N-acetylglucosamine)- (EC 6.3.1.2), encoded by THAL_RS06675.

Aminobenzoate degradation
- H2O + Benzamide -> NH3 + Benzoate in the cytosol. Acylamide aminohydrolase (EC 3.5.1.4), encoded by THAL_RS03695.

Sulfur metabolism
- APS + trdrd -> AMP + H+ + Sulfite + trdox in the cytosol. AMP,sulfite:thioredoxin-disulfide oxidoreductase(adenosine-5'-phosphosulfate-forming) (EC 1.8.4.10), encoded by THAL_RS05650.
- 3-phosphoadenylylsulfate + trdrd -> Adenosine 3-5-bisphosphate + H+ + Sulfite + trdox in the cytosol. adenosine 3',5'-bisphosphate,sulfite:oxidized-thioredoxin oxidoreductase (3'-phosphoadenosine-5'-phosphosulfate -forming) (EC 1.8.4.8), encoded by THAL_RS05650.

Pentose and glucuronate interconversions
- UTP + Glucose-1-phosphate <-> PPi + UDP-glucose in the cytosol. UTP:alpha-D-glucose-1-phosphate uridylyltransferase (EC 2.7.7.9), encoded by THAL_RS02375.

Lipoic acid metabolism
- ATP + Lipoate <-> PPi + Lipoyl-AMP in the cytosol. ATP:lipoate adenylyltransferase (EC 2.7.7.63), encoded by THAL_RS01130 and THAL_RS04010 and THAL_RS03345 and THAL_RS04725 and THAL_RS05580.

superoxide radicals degradation
- 2 H+ + 2 O2- -> O2 + H2O2 in the cytosol. Superoxide:superoxide oxidoreductase (EC 1.15.1.1), encoded by THAL_RS06080 or THAL_RS04905 or THAL_RS06080.

superpathway of chorismate metabolism
- H2O + GTP -> Formate + H+ + 7,8-Dihydroneopterin 3'-triphosphate in the cytosol. GTP 7,8-8,9-dihydrolase (EC 3.5.4.16), encoded by THAL_RS01395.
- 1-4-Dihydroxy-2-naphthoate + Farnesylfarnesylgeraniol -> CO2 + PPi + 2-Demethylmenaquinol 8 in the cytosol. 1,4-dihydroxy-2-naphthoate octaprenyltransferase (EC 2.5.1.74), no gene assigned.

Lysine degradation
- 2-Oxo-6-aminocaproate -> H2O + H+ + delta1-Piperideine-2-carboxylate in the cytosol. 6-Amino-2-oxohexanoate cyclation, no gene assigned.
- L-Lysine <-> L-beta-Lysine in the cytosol. L-Lysine 2,3-aminomutase (EC 5.4.3.2), encoded by THAL_RS02610.

Galactose metabolism
- UDP-glucose <-> UDP-galactose in the cytosol. UDPglucose 4-epimerase (EC 5.1.3.2), encoded by THAL_RS05070.

Citric Acid Cycle
- Fumarate + Menaquinol 8 <-> Succinate + Menaquinone 8 in the cytosol. fumarate reductase (EC 1.3.99.1), encoded by THAL_RS01430 or (THAL_RS07130 and THAL_RS01430 and THAL_RS05940).
- Fumarate + 2-Demethylmenaquinol 8 <-> Succinate + 2-Demethylmenaquinone 8 in the cytosol. fumarate reductase (EC 1.3.99.1), encoded by THAL_RS01430 or (THAL_RS07130 and THAL_RS01430 and THAL_RS05940).

Oxidoreduction of electron transfer metabolites
- NADH [cytosol] + 4.5 H+ [cytosol] + Ubiquinone-8 [cytosol] <-> NAD [cytosol] + 3.5 H+ [extracellular space] + Ubiquinol-8 [cytosol]. NADH dehydrogenase (ubiquinone-8 & 3.5 protons) (EC 1.6.5.3), encoded by THAL_RS00130 and THAL_RS06205 and THAL_RS06175 and THAL_RS06195 and THAL_RS06165 and THAL_RS04820 and THAL_RS06190 and THAL_RS01875 and THAL_RS01885 and THAL_RS06200 and THAL_RS06215 and THAL_RS06155 and THAL_RS06170 and THAL_RS06210 and THAL_RS06145 and THAL_RS06185 and THAL_RS06180 and THAL_RS06160 and THAL_RS01870 and THAL_RS06150 and THAL_RS01880 and THAL_RS04815.

rubber biosynthesis
- Isopentenyldiphosphate + Farnesyldiphosphate -> PPi + H+ + trans,trans,cis-Geranylgeranyl diphosphate in the cytosol. Farnesyl diphosphate:Isopentenyl diphosphate farnesyl cistransferase (EC 2.5.1.-), encoded by THAL_RS02855.

Lipid A-core biosynthesis (E. coli K-12)
- 3 H+ + kdo2-lipid a + ADP-L-glycero-D-manno-heptose -> ADP + heptosyl-kdo2-lipidA in the cytosol. heptosyltransferase I (LPS core synthesis) (EC 2.4.-.-), no gene assigned.
- ADP-L-glycero-D-manno-heptose + heptosyl-kdo2-lipidA <-> ADP + heptosyl-heptosyl-kdo2-lipidA in the cytosol. heptosyltransferase II (LPS core synthesis) (EC 2.-.-.-), encoded by THAL_RS06420 and THAL_RS00755.

Glutathione metabolism
- H2O + Cys-Gly <-> Glycine + L-Cysteine in the cytosol. L-cysteinylglycine dipeptidase (EC 3.4.11.1, 3.4.11.2, 3.4.11.23), encoded by THAL_RS03770 or THAL_RS03965 or THAL_RS05085.
- L-Glutamate + Cys-Gly -> H2O + GSH in the cytosol. glutathione gamma-glutamylaminopeptidase (EC 2.3.2.2, 3.4.19.13), no gene assigned.

heterolactic fermentation
- NAD + 6-Phospho-D-gluconate <-> NADH + CO2 + D-Ribulose5-phosphate in the cytosol. rxn11040 (EC 1.1.1.343, 1.1.1.44), encoded by THAL_RS08025.

ATP biosynthesis
- ADP [cytosol] + Phosphate [cytosol] + 4 H+ [extracellular space] <-> H2O [cytosol] + ATP [cytosol] + 3 H+ [cytosol]. F(1)-ATPase (EC 3.6.3.14, 7.1.2.2), encoded by THAL_RS05935 and THAL_RS06570 and THAL_RS02790 and THAL_RS06565 and THAL_RS06105.

adenosylcobalamin biosynthesis II (aerobic)
- S-Adenosyl-L-methionine + UroporphyrinogenIII <-> S-Adenosyl-homocysteine + H+ + Precorrin 1 in the cytosol. S-adenosyl-L-methionine:uroporphyrinogen-III C-methyltransferase (EC 2.1.1.107), encoded by THAL_RS06695 and THAL_RS05665.
- S-Adenosyl-L-methionine + Precorrin 1 <-> S-Adenosyl-homocysteine + Precorrin 2 in the cytosol. S-adenosyl-L-methionine:precorrin-1 C-methyltransferase (EC 2.1.1.107), encoded by THAL_RS06695 and THAL_RS05665.

D-Alanine metabolism
- L-Alanine <-> D-Alanine in the cytosol. alanine racemase (EC 5.1.1.1), encoded by THAL_RS01650.
- ATP + 2 D-Alanine -> ADP + Phosphate + H+ + Ala-Ala in the cytosol. D-AlanineD-Alanine ligase (ADP-forming) (EC 6.3.2.4), no gene assigned.

Butanoate metabolism
- ATP + CoA + Acetoacetate -> PPi + AMP + H+ + Acetoacetyl-CoA in the cytosol. Acetoacetate:CoA ligase (AMP-forming) (EC 6.2.1.16), encoded by THAL_RS01820.

aerobic respiration I (cytochrome c)
- NADH + H+ + Ubiquinone-8 -> NAD + Ubiquinol-8 in the cytosol. dihydronicotinamide adenine dinucleotide-coenzyme Q reductase (EC 1.6.5.2, 1.6.5.3, 1.6.5.9), encoded by THAL_RS06865 or THAL_RS01250.
- Succinate + Ubiquinone-8 <-> Fumarate + Ubiquinol-8 in the cytosol. fumarate reductase complex (i.e. FRD, involved in anaerobic respiration, repressed in aerobic respiration) (EC 1.3.5.1, 1.3.99.1), encoded by THAL_RS01430 or (THAL_RS07130 and THAL_RS01430 and THAL_RS05940).

enterobacterial common antigen biosynthesis
- UDP-N-acetylglucosamine + Undecaprenylphosphate <-> UMP + Undecaprenyl diphospho N-acetyl-glucosamine in the cytosol. UDP-N-acetyl-D-glucosamine:undecaprenyl-phosphate N-acetyl-D-glucosamine phosphotransferase (EC 2.7.8.33), encoded by THAL_RS00645.

Selenocompound metabolism
- H2O + ATP + Selenide <-> Phosphate + AMP + 2 H+ + Selenophosphate in the cytosol. ATP:selenide, water phosphotransferase (EC 2.7.9.3), encoded by THAL_RS05230.

Carbon fixation in photosynthetic organisms
- D-fructose-6-phosphate + Glyceraldehyde3-phosphate <-> D-Xylulose5-phosphate + D-Erythrose4-phosphate in the cytosol. D-Fructose 6-phosphate:D-glyceraldehyde-3-phosphate glycolaldehyde transferase (EC 2.2.1.1), encoded by THAL_RS07020.
- Phosphate + D-fructose-6-phosphate -> H2O + Acetylphosphate + D-Erythrose4-phosphate in the cytosol. D-fructose-6-phosphate D-erythrose-4-phosphate-lyase (adding phosphate; acetyl-phosphate-forming) (EC 4.1.2.22), no gene assigned.

long-chain fatty acid activation
- ATP + CoA + ocdca -> PPi + AMP + H+ + strcoa in the cytosol. acyl-coenzyme A ligase (EC 6.2.1.3), encoded by THAL_RS01820.
- ATP + CoA + Myristic acid -> PPi + AMP + H+ + Myristoyl-CoA in the cytosol. acyl-coenzyme A ligase (EC 6.2.1.3), encoded by THAL_RS01820.

Central Metabolism
- CO2 + H+ + Succinyl-CoA + Reducedferredoxin <-> CoA + 2-Oxoglutarate + Oxidizedferredoxin in the cytosol. 2-oxoglutarate synthase (rev) (EC 1.2.7.3), encoded by THAL_RS03350 or THAL_RS03355.

Carbon fixation pathways in prokaryotes
- Fumarate + FADH2 -> FAD + Succinate + H+ in the cytosol. Succinate:(acceptor) oxidoreductase (EC 1.3.99.1), encoded by THAL_RS07130 and THAL_RS01430 and THAL_RS05940.

Glycerolipid metabolism
- NAD + Glycerol <-> NADH + H+ + D-Glyceraldehyde in the cytosol. Glycerol:NAD+ oxidoreductase (EC 1.1.1.-, 1.1.1.1, 1.1.1.21), encoded by THAL_RS01980.
- H2O + NAD + D-Glyceraldehyde -> NADH + 2 H+ + Glycerate in the cytosol. D-Glyceraldehyde:NAD+ oxidoreductase (EC 1.2.1.3), encoded by THAL_RS05205.

Styrene degradation
- H2O + Acrylamide -> NH3 + Acrylate in the cytosol. AMID5 (EC 3.5.1.4), encoded by THAL_RS03695.

Nucleotide Metabolism
- AMP + Triphosphate <-> ADP + PPi in the cytosol. adenylate kinase (Inorganic triphosphate), encoded by THAL_RS03775.

superpathway of histidine, purine, and pyrimidine biosynthesis
- S-Dihydroorotate + Ubiquinone-8 -> Orotate + Ubiquinol-8 in the cytosol. (S)-dihydroorotate:quinone oxidoreductase (EC 1.3.3.1, 1.3.5.2), encoded by THAL_RS03220 and THAL_RS08140.

Tryptophan metabolism
- H2O + Indole-3-acetamide -> NH3 + Indoleacetate in the cytosol. Indole-3-acetamide amidohydrolase (EC 3.5.1.4), encoded by THAL_RS03695.

pentose phosphate pathway (oxidative branch) I
- NADP + D-glucose-6-phosphate <-> NADPH + H+ + 6-phospho-D-glucono-1-5-lactone in the cytosol. D-glucose-6-phosphate:NADP+ 1-oxidoreductase (EC 1.1.1.363, 1.1.1.49), encoded by THAL_RS08020.

Fatty acid activation
- ATP + CoA + octadecenoate -> PPi + AMP + Octadecenoyl-CoA in the cytosol. fatty-acid--CoA ligase (octadecenoate), encoded by THAL_RS01820.

L-leucine degradation I
- NAD + CoA + 4MOP -> NADH + CO2 + Isovaleryl-CoA in the cytosol. 4-methyl-2-oxopentanoate:NAD+ oxidoreductase (CoA-mehtylpropanoylating) (EC 1.2.1.25), no gene assigned.

Fatty acid synthesis
- 13 NADPH + Acetyl-CoA + 19 H+ + 7 Malonyl-CoA -> 6 H2O + 13 NADP + 8 CoA + 7 CO2 + hexadecenoate in the cytosol. b-ketoacyl synthetase (n-C16:1), no gene assigned.
- 16 NADPH + 15 H+ + Acetoacetyl-ACP + 7 Malonyl-acyl-carrierprotein- -> 8 H2O + 16 NADP + 7 CO2 + 7 ACP + Octadecanoyl-ACP in the cytosol. Fatty acid biosynthesis (n-C18:0), no gene assigned.

Transport, Inner Membrane
- Mn2+ [extracellular space] + H+ [extracellular space] -> Mn2+ [cytosol] + H+ [cytosol]. manganese transport in via proton symport (EC 2.A.55.-.-), no gene assigned.
- D-Glucose [extracellular space] + Phosphoenolpyruvate [cytosol] -> Pyruvate [cytosol] + D-glucose-6-phosphate [cytosol]. D-glucose transport via PEP:Pyr PTS, no gene assigned.

Fatty Acid Metabolism
- 7 H2O + ATP + 7 NAD + 8 CoA + 6 FAD + hexadecenoate -> 7 NADH + PPi + AMP + 8 Acetyl-CoA + 2 H+ + 6 FADH2 in the cytosol. Fatty acid oxidation (n-C16:1), no gene assigned.

Teichoic acid biosynthesis
- Isopentenyldiphosphate + all-trans-Hexaprenyl diphosphate -> PPi + H+ + all-trans-Heptaprenyl diphosphate in the cytosol. trans-hexaprenyltranstransferase (EC 2.5.1.-, 2.5.1.30), no gene assigned.

Toluene degradation
- H2O + NADP + p-Hydroxybenzaldehyde -> NADPH + 2 H+ + 4-Hydroxybenzoate in the cytosol. 4-Hydroxybenzaldehyde:NADP+ oxidoreductase (EC 1.2.1.7), no gene assigned.

Threonine and Lysine Metabolism
- NADPH + NH3 + 2 H+ + tetrahydrodipicolinate -> NADP + meso-2,6-Diaminopimelate in the cytosol. diaminopimelate dehydrogenase, no gene assigned.

L-isoleucine degradation I
- NAD + CoA + 3MOP -> NADH + CO2 + 2-Methylbutyryl-CoA in the cytosol. (S)-3-methyl-2-oxopentanoate:NAD+ 2-oxidoreductase (CoA-methylbutanoylating) (EC 1.2.1.-, 1.2.1.25), no gene assigned.

L-lysine biosynthesis I
- Pyruvate + L-Aspartate4-semialdehyde -> 2 H2O + H+ + Dihydrodipicolinate in the cytosol. L-Aspartate-4-semialdehyde hydro-lyase (adding pyruvate and cyclizing) (EC 4.2.1.52), no gene assigned.

Lipids
- 12 NADPH + Acetyl-CoA + 17 H+ + 6 Malonyl-CoA -> 5 H2O + 12 NADP + 7 CoA + 6 CO2 + Myristic acid in the cytosol. b-ketoacyl synthetase (n-C14:0), no gene assigned.

Valine, leucine, and isoleucine metabolism
- NAD + 2-Isopropylmalate -> NADH + CO2 + 4MOP in the cytosol. 3-isopropylmalate dehydrogenase, no gene assigned.

Transport, extracellular
- Ca2+ [extracellular space] + H+ [cytosol] -> Ca2+ [cytosol] + H+ [extracellular space]. calcium transport in/out via proton antiporter (EC 2.A.19.-.-), no gene assigned.